Model Exported from COBRA Toolbox (felipeg210303/GEMcompare): Membrane Metabolism
Organism: an organism or community that the file does not name
13 reactions.

reaction | equation | compartment | EC | gene rule | PMID
Formate dehydrogenase | Formate + Nicotinamide adenine dinucleotide -> CO2 + Nicotinamide adenine dinucleotide - reduced | cytoplasm | 1.2.1.2 | - | -
Heme A synthase | H2O + Heme O -> 4 H+ + Heme A C49H55FeN4O6 | cytoplasm | 1.3 | - | -
L lactate dehydrogenase  2 Hydroxybutanoic acid | 2 Hydroxybutyrate + Nicotinamide adenine dinucleotide <-> 2-Oxobutanoate + H+ + Nicotinamide adenine dinucleotide - reduced | cytoplasm | 1.1.1.27 | - | -
L-lactate dehydrogenase | L-Lactate + Nicotinamide adenine dinucleotide <-> H+ + Nicotinamide adenine dinucleotide - reduced + Pyruvate | cytoplasm | 1.1.1.27 | - | -
Flavin reductase | H+ + Nicotinamide adenine dinucleotide phosphate - reduced + Riboflavin -> Nicotinamide adenine dinucleotide phosphate + Reduced riboflavin | cytoplasm | 1.5.1.30, 1.5.1.41 | - | -
FMN reductase  NADPH dependent | FMN + H+ + Nicotinamide adenine dinucleotide phosphate - reduced -> Flavin mononucleotide reduced + Nicotinamide adenine dinucleotide phosphate | cytoplasm | - | - | -
Thioredoxin reductase (NADPH) | H+ + Nicotinamide adenine dinucleotide phosphate - reduced + Oxidized thioredoxin -> Nicotinamide adenine dinucleotide phosphate + Reduced thioredoxin | cytoplasm | 1.6.4.5, 1.8.1.9 | - | -
Fatty-acid--CoA ligase | Arachidic acid + ATP + Coenzyme A -> AMP + Arachidyl coenzyme A + Diphosphate | cytoplasm | - | - | -
Menaquinol oxidase  71 protons | 2 H+ [cytoplasm] + Menaquinol 7 [cytoplasm] + 0.5 O2 [cytoplasm] -> H2O [cytoplasm] + Menaquinone 7 [cytoplasm] + 2 hydrogen used in oxidative phosphoryllation reactions [extracellular space] | several | - | - | -
NADH dehydrogenase  Menaquinone 7  no proton | H+ + Menaquinone 7 + Nicotinamide adenine dinucleotide - reduced -> Menaquinol 7 + Nicotinamide adenine dinucleotide | cytoplasm | - | - | -
Nitrate reductase | 2 H+ [cytoplasm] + Menaquinol 7 [cytoplasm] + Nitrate [cytoplasm] -> H2O [cytoplasm] + Menaquinone 7 [cytoplasm] + Nitrite [cytoplasm] + 2 hydrogen used in oxidative phosphoryllation reactions [extracellular space] | several | - | - | -
Cytochrome c reductase  menaquinol 7 3 protons | 2 Ferricytochrome c [cytoplasm] + H+ [cytoplasm] + Menaquinol 7 [cytoplasm] -> 2 Ferrocytochrome c [cytoplasm] + Menaquinone 7 [cytoplasm] + 3 hydrogen used in oxidative phosphoryllation reactions [extracellular space] | several | - | - | -
Cytochrome c oxidase  He   2 | 2 Ferrocytochrome c [cytoplasm] + 6 H+ [cytoplasm] + 0.5 O2 [cytoplasm] -> 2 Ferricytochrome c [cytoplasm] + H2O [cytoplasm] + 4 hydrogen used in oxidative phosphoryllation reactions [extracellular space] | several | 1.9.3.1 | - | -